One subsystem of 1316413.3 (emmamglass/PATHGENN), a genome-scale metabolic model of Streptococcus salivarius: 27 reactions and 50 genes.
The model file names no subsystems; reactions are grouped by the subsystem or pathway that their identifiers have in BiGG, VMH, KEGG or MetaCyc, so a group may be only a fragment of its pathway.
Gene identifiers with a prefix, such as strs:SSAL8618_04185, appear to be sequence matches in KEGG and can belong to other species.

- ATP + ALPHA-D-GLUCOSE <=> ADP + H+ + 6-O-phosphonato-alpha-D-glucopyranose in the cytosol. ATP:alpha-D-glucose 6-phosphotransferase (EC 2.7.1.1, 2.7.1.2), encoded by strs:SSAL8618_04185 or lcr:LCRIS_00900 or lam:LA2_04665 or myl:C3E77_01360.
- 6-O-phosphonato-alpha-D-glucopyranose <=> 6-O-phosphonato-beta-D-fructofuranose in the cytosol. RXN-6182 (EC 5.3.1.9), encoded by ssr:SALIVB_0210 or eio:H9L01_02140.
- ATP + 6-O-phosphonato-beta-D-fructofuranose <=> 1,6-di-O-phosphonato-beta-D-fructofuranose + ADP + H+ in the cytosol. 6-phosphofructokinase (EC 2.7.1.11), encoded by stj:SALIVA_0891.
- 1,6-di-O-phosphonato-beta-D-fructofuranose <=> Glycerone-phosphate + Glyceraldehyde3-phosphate in the cytosol. 1,6-Diphosphofructose aldolase (EC 4.1.2.13), encoded by ssr:SALIVB_2030.
- Glyceraldehyde3-phosphate <=> Glycerone-phosphate in the cytosol. Triosephosphate Isomerase (EC 5.3.1.1), encoded by ssr:SALIVB_1601.
- H2O + NADP + Glyceraldehyde3-phosphate <=> 3-Phosphoglycerate + NADPH + 2 H+ in the cytosol. D-glyceraldehyde 3-phosphate:NADP+ oxidoreductase (EC 1.2.1.9), encoded by ssr:SALIVB_1283 or ssah:HSISS4_00702.
- 3-Phosphoglycerate <=> 2-Phospho-D-glycerate in the cytosol. 2-Phospho-D-glycerate 2,3-phosphomutase (EC 5.4.2.1, 5.4.2.11, 5.4.2.12), encoded by ssah:HSISS4_00897 or seqi:A6J79_07920 or strs:SSAL8618_04680 or strs:SSAL8618_05235.
- 2-Phospho-D-glycerate <=> H2O + Phosphoenolpyruvate in the cytosol. 14-3-2-protein (EC 4.2.1.11), encoded by ssr:SALIVB_1438.
- ADP + Phosphoenolpyruvate + H+ <=> ATP + Pyruvate in the cytosol. ATP:pyruvate 2-O-phosphotransferase (EC 2.7.1.40), encoded by ssr:SALIVB_1191.
- Pyruvate + TPP + H+ => 2-Hydroxyethyl-ThPP + CO2 in the cytosol. pyruvate dehydrogenase E1 component alpha subunit (EC 1.2.4.1, 2.2.1.6, 4.1.1.1), encoded by ssah:HSISS4_00911 or ssah:HSISS4_01025 or stf:Ssal_00133 or ppd:Ppro_1027 or strs:SSAL8618_09570 or spy:SPy_1026 or salt:AO058_01055 or ssah:HSISS4_00912.
- Lipoamide + 2-Hydroxyethyl-ThPP <=> TPP + S-Acetyldihydrolipoamide in the cytosol. 2-(alpha-Hydroxyethyl)thiamine diphosphate:lipoamide (EC 1.2.4.1), encoded by ssah:HSISS4_00911 or ppd:Ppro_1027 or spy:SPy_1026 or salt:AO058_01055 or ssah:HSISS4_00912.
- Dihydrolipoamide + Acetyl-CoA <=> CoA + S-Acetyldihydrolipoamide in the cytosol. DIHYDLIPACETRANS-RXN (EC 2.3.1.12), encoded by ssah:HSISS4_00603 or strs:SSAL8618_05320.
- L-Lactate + NAD <=> NADH + Pyruvate + H+ in the cytosol. (S)-Lactate:NAD+ oxidoreductase (EC 1.1.1.27), encoded by ssr:SALIVB_0824 or ssah:HSISS4_00561.
- ATP + 3-Phosphoglycerate <=> ADP + 1,3-Bisphospho-D-glycerate in the cytosol. 3-PGK (EC 2.7.2.3), encoded by ssr:SALIVB_1914 or dsd:GD606_04755.
- NAD + Phosphate + Glyceraldehyde3-phosphate <=> NADH + H+ + 1,3-Bisphospho-D-glycerate in the cytosol. 3-phosphoglyceraldehyde dehydrogenase (EC 1.2.1.12, 1.2.1.59), encoded by ssah:HSISS4_01688.
- Protein N-pros-phosphohistidine + ALPHA-D-GLUCOSE <=> Protein histidine + 6-O-phosphonato-alpha-D-glucopyranose in the cytosol. Protein-N(pai)-phosphohistidine:sugar N(pai)-phosphotransferase (EC 2.7.1.69), encoded by abae:CL176_06725.
- Ursin + Protein N-pros-phosphohistidine <=> Arbutin-6P + Protein histidine in the cytosol. Protein-N(pai)-phosphohistidine:sugar N(pai)-phosphotransferase (EC 2.7.1.69), encoded by cbe:Cbei_0699 or abae:CL176_06725.
- Arbutin-6P + H2O <=> Quinol + beta-D-Glucose 6-phosphate in the cytosol. Arbutin 6-phosphate glucohydrolase (EC 3.2.1.86), encoded by ssah:HSISS4_00899 or sof:NCTC11214_02786 or ssah:HSISS4_01546.
- ATP + beta-D-Glucose <=> ADP + H+ + beta-D-Glucose 6-phosphate in the cytosol. Glucokinase (EC 2.7.1.1, 2.7.1.2), encoded by strs:SSAL8618_04185 or lcr:LCRIS_00900 or lam:LA2_04665 or myl:C3E77_01360.
- D-glucose-6-phosphate <=> beta-D-Glucose 6-phosphate in the cytosol. Glucose-6-Phosphate Isomerase (EC 5.1.3.15, 5.3.1.9), encoded by ssr:SALIVB_0210 or eio:H9L01_02140.
- beta-D-Glucose 6-phosphate <=> D-fructose-6-phosphate in the cytosol. Glucose-6-Phosphate Isomerase (EC 5.3.1.9), encoded by ssr:SALIVB_0210 or eio:H9L01_02140.
- Salicin-6P + H2O <=> Saligenin + beta-D-Glucose 6-phosphate in the cytosol. Salicin 6-phosphate glucohydrolase (EC 3.2.1.86), encoded by ssah:HSISS4_00899 or sof:NCTC11214_02786 or ssah:HSISS4_01546.
- Salicin + Protein N-pros-phosphohistidine <=> Salicin-6P + Protein histidine in the cytosol. Protein-N(pai)-phosphohistidine:sugar N(pai)-phosphotransferase (EC 2.7.1.69), encoded by cbe:Cbei_0699 or abae:CL176_06725.
- Ethanol + NAD <=> NADH + H+ + Acetaldehyde in the cytosol. ALCOHOL-DEHYDROG-RXN (EC 1.1.1.1, 1.1.1.71), encoded by ssah:HSISS4_01053 or ssah:HSISS4_01783 or btc:CT43_CH3435 or ste:STER_0949 or ene:ENT_01630.
- Glucose-1-phosphate <=> D-glucose-6-phosphate in the cytosol. Phosphoglucomutase (EC 5.4.2.2, 5.4.2.5), encoded by salx:SALLE_v1c03860 or stj:SALIVA_1246 or ssah:HSISS4_01102 or scp:HMPREF0833_10457.
- Dihydrolipoamide-E + NAD <=> Enzyme N6-(lipoyl)lysine + NADH + H+ in the cytosol. Enzyme N6-(Dihydrolipoyl)Lysine:Nad+ Oxidoreductase; Dihydrolipoyl Dehydrogenase (EC 1.8.1.4), encoded by ssah:HSISS4_00914 or ssah:HSISS4_00600.
- D-Glucose <=> beta-D-Glucose in the cytosol. Aldose 1-epimerase (EC 5.1.3.3), encoded by ssah:HSISS4_01239 or ssv:SSU98_0443.

Genes: ssah:HSISS4_00911, ssah:HSISS4_01025, stf:Ssal_00133, ppd:Ppro_1027, strs:SSAL8618_09570, spy:SPy_1026, salt:AO058_01055, ssah:HSISS4_00912, strs:SSAL8618_04185, lcr:LCRIS_00900, lam:LA2_04665, myl:C3E77_01360, ssah:HSISS4_00603, strs:SSAL8618_05320, ssr:SALIVB_1283, ssah:HSISS4_00702, ssah:HSISS4_01053, ssah:HSISS4_01783, btc:CT43_CH3435, ste:STER_0949, ene:ENT_01630, ssr:SALIVB_0210, eio:H9L01_02140, salx:SALLE_v1c03860, stj:SALIVA_1246, ssah:HSISS4_01102, scp:HMPREF0833_10457, ssah:HSISS4_00897, seqi:A6J79_07920, strs:SSAL8618_04680, strs:SSAL8618_05235, ssr:SALIVB_1438, ssr:SALIVB_0824, ssah:HSISS4_00561, ssah:HSISS4_00914, ssah:HSISS4_00600, ssah:HSISS4_01239, ssv:SSU98_0443, ssah:HSISS4_00899, sof:NCTC11214_02786, ssah:HSISS4_01546, stj:SALIVA_0891, ssr:SALIVB_1914, dsd:GD606_04755, ssr:SALIVB_1601, ssr:SALIVB_2030, ssah:HSISS4_01688, ssr:SALIVB_1191, cbe:Cbei_0699, abae:CL176_06725

Subsystem: Glycolysis / Gluconeogenesis